AGORA2 Staphylococcus aureus M0192: Tryptophan metabolism
Organism: Staphylococcus aureus M0192
9 reactions and 14 genes.

1. Acetyl Coenzyme A C-Acetyltransferase (ACACT1r), EC 2.3.1.9
   2 Acetyl-CoA <=> Acetoacetyl-CoA + CoA  (cytosol)
   Genes: (SWW_RS05445 or SWW_RS04850 or SWW_RS06495) or (SWW_RS06495 or SWW_RS05445)

2. anthranilate synthase (ANS), EC 4.1.3.27
   chorismate + L-glutamine => anthranilate + L-glutamate + H+ + Pyruvate  (cytosol)
   Genes: 1157014.3.1262_1.peg or 1157014.3.1263_2.peg

3. anthranilate phosphoribosyltransferase (ANPRT), EC 2.4.2.18
   anthranilate + 5-Phospho-alpha-D-ribose 1-diphosphate => Diphosphate + N-(5-Phospho-D-ribosyl)anthranilate  (cytosol)
   Genes: 1157014.3.1264_5.peg

4. phosphoribosylanthranilate isomerase (PRAI), EC 5.3.1.24
   N-(5-Phospho-D-ribosyl)anthranilate <=> 1-(2-Carboxyphenylamino)-1-deoxy-D-ribulose 5-phosphate  (cytosol)
   Genes: 1157014.3.1266_6.peg

5. indole-3-glycerol-phosphate synthase (IGPS), EC 4.1.1.48
   1-(2-Carboxyphenylamino)-1-deoxy-D-ribulose 5-phosphate + H+ => C-(3-Indolyl)-glycerol 3-phosphate + CO2 + H2O  (cytosol)
   Genes: 1157014.3.1265_9.peg

6. tryptophan synthase (indoleglycerol phosphate) (TRPS1), EC 4.2.1.20
   C-(3-Indolyl)-glycerol 3-phosphate + L-serine => Glyceraldehyde 3-phosphate + H2O + L-tryptophan  (cytosol)
   Genes: 1157014.3.1267_11.peg or 1157014.3.1268_10.peg

7. (1S,2R)-1-C-(indol-3-yl)glycerol 3-phosphate (TRPS3r), EC 4.2.1.20
   C-(3-Indolyl)-glycerol 3-phosphate <=> Glyceraldehyde 3-phosphate + Indole  (cytosol)
   Genes: SWW_RS10320 and SWW_RS10315

8. tryptophan synthase (indole) (TRPS2), EC 4.2.1.122, 4.2.1.20
   Indole + L-serine => H2O + L-tryptophan  (cytosol)
   Genes: SWW_RS10315 and SWW_RS10320

9. anthranilate synthase 2 (ANS2), EC 4.1.3.27
   chorismate + Ammonium => anthranilate + H2O + H+ + Pyruvate  (cytosol)
   Genes: SWW_RS10290 and SWW_RS10295